One subsystem of 119857.297 (emmamglass/PATHGENN), a genome-scale metabolic model of Francisella tularensis subsp. holarctica: 24 reactions and 7 genes.
The model file names no subsystems; reactions are grouped by the subsystem or pathway that their identifiers have in BiGG, VMH, KEGG or MetaCyc, so a group may be only a fragment of its pathway.
The model names genes by KEGG entries, such as ftc:DA46_321. These are probably homologs, not this organism's own genes.

1. Trichloroethanol:NAD+ oxidoreductase, EC 1.1.1.1
   Chloral hydrate + NADH + H+ ⇌ Trichloroethanol + H2O + NAD  (cytosol)
   Genes: ftc:DA46_321 or ftn:FTN_0409 or ftm:FTM_0472

2. R09415
   6-[2,3-Dihydroxy-1-(hydroxymethyl)propyl]-1,2-dihydro-7-hydroxy-9-methoxy-cyclopenta[c][1]benzopyran-3,4-dione → 2 H+ + alpha-(1,2-Dihydroxyethyl)-1,2,3,4-tetrahydro-7-hydroxy-9-methoxy-3,4-dioxocyclopenta[c][1]benzopyran-6-acetaldehyde  (cytosol)
   Genes: mbj:KQ51_00727

3. R09413
   alpha-(1,2-Dihydroxyethyl)-1,2,3,4-tetrahydro-7-hydroxy-9-methoxy-3,4-dioxocyclopenta[c][1]benzopyran-6-acetaldehyde → 2 H+ + Aflatoxin B1 dialdehyde  (cytosol)
   Genes: mbj:KQ51_00727

4. R09414
   6-[2,3-Dihydroxy-1-(hydroxymethyl)propyl]-1,2-dihydro-7-hydroxy-9-methoxy-cyclopenta[c][1]benzopyran-3,4-dione → 2 H+ + 1,2,3,4-Tetrahydro-alpha,7-dihydroxy-beta-(hydroxymethyl)-9-methoxy-3,4-dioxocyclopenta[c][1]benzopyran-6-propanal  (cytosol)
   Genes: mbj:KQ51_00727

5. R09412
   1,2,3,4-Tetrahydro-alpha,7-dihydroxy-beta-(hydroxymethyl)-9-methoxy-3,4-dioxocyclopenta[c][1]benzopyran-6-propanal → Aflatoxin B1 dialdehyde + 2 H+  (cytosol)
   Genes: mbj:KQ51_00727

6. glutathione-S-transferase, EC 2.5.1.18
   2,3-Epoxyaflatoxin B1 + GSH ⇌ Aflatoxin B1exo-8,9-epoxide-GSH  (cytosol)
   Genes: calo:Cal7507_4477 or osg:BST96_11080 or cep:Cri9333_1664

7. 1,1-Dichloroethylene-Epoxide:Glutathione S-(Chloroepoxyethyl)Transferase [2-(S-Glutathionyl)Acetyl-Chloride-Forming], EC 2.5.1.18
   2,2-Dichlorooxirane + GSH ⇌ 2-(S-Glutathionyl)acetyl chloride + H+ + Cl-  (cytosol)
   Genes: calo:Cal7507_4477 or osg:BST96_11080 or cep:Cri9333_1664

8. Trichloroethene:Glutathione S-(1,2-Dichlorovinyl)Transferase, EC 2.5.1.18
   TCE + GSH ⇌ DCVG + H+ + Cl-  (cytosol)
   Genes: calo:Cal7507_4477 or osg:BST96_11080 or cep:Cri9333_1664

9. 2-(S-Glutathionyl)Acetyl-Chloride:Glutathione 2-(S-Glutathionyl)Acetyltransferase, EC 2.5.1.18
   GSH + 2-(S-Glutathionyl)acetyl chloride ⇌ 2-(S-Glutathionyl)acetyl glutathione + H+ + Cl-  (cytosol)
   Genes: calo:Cal7507_4477 or osg:BST96_11080 or cep:Cri9333_1664

10. Chloroacetyl-Chloride:Glutathione S-Chloroacetyltransferase, EC 2.5.1.18
   Chloroacetyl chloride + GSH ⇌ S-(2-Chloroacetyl)glutathione + H+ + Cl-  (cytosol)
   Genes: calo:Cal7507_4477 or osg:BST96_11080 or cep:Cri9333_1664

11. 1-Nitro-5-Hydroxy-6-Glutathionyl-5,6-Dihydronaphthalene Glutathione-Lyase (Epoxide-Forming), EC 2.5.1.18
   1-Nitronaphthalene-5,6-oxide + GSH ⇌ 1-Nitro-5-hydroxy-6-glutathionyl-5,6-dihydronaphthalene  (cytosol)
   Genes: calo:Cal7507_4477 or osg:BST96_11080 or cep:Cri9333_1664

12. 1-Nitro-7-Hydroxy-8-Glutathionyl-7,8-Dihydronaphthalene Glutathione-Lyase (Epoxide-Forming), EC 2.5.1.18
   1-Nitronaphthalene-7,8-oxide + GSH ⇌ 1-Nitro-7-hydroxy-8-glutathionyl-7,8-dihydronaphthalene  (cytosol)
   Genes: calo:Cal7507_4477 or osg:BST96_11080 or cep:Cri9333_1664

13. 2,3-Dihydro-2-S-Glutathionyl-3-Hydroxy Bromobenzene Glutathione-Lyase (Epoxide-Forming), EC 2.5.1.18
   Bromobenzene-2,3-oxide + GSH ⇌ 2,3-Dihydro-2-S-glutathionyl-3-hydroxy bromobenzene  (cytosol)
   Genes: calo:Cal7507_4477 or osg:BST96_11080 or cep:Cri9333_1664

14. 7,8-dihydro-7-hydroxy-8-S-glutathionyl-benzo[a]pyrene hydrolase, EC 2.5.1.18
   Benzo[a]pyrene-cis-7,8-dihydrodiol + GSH ⇌ 7,8-Dihydro-7-hydroxy-8-S-glutathionyl-benzo[a]pyrene + H2O  (cytosol)
   Genes: calo:Cal7507_4477 or osg:BST96_11080 or cep:Cri9333_1664

15. (1S)-Hydroxy-(2S)-Glutathionyl-1,2-Dihydronaphthalene Glutathione-Lyase (Epoxide-Forming), EC 2.5.1.18
   (1S,2R)-Naphthalene epoxide + GSH ⇌ (1S)-Hydroxy-(2S)-glutathionyl-1,2-dihydronaphthalene  (cytosol)
   Genes: calo:Cal7507_4477 or osg:BST96_11080 or cep:Cri9333_1664

16. S-(2,2-Dichloro-1-Hydroxy)Ethyl-Glutathione 2,2-Dichloroacetaldehyde-Lyase (Glutathione-Forming), EC 2.5.1.18
   2,2-Dichloroacetaldehyde + GSH ⇌ S-(2,2-Dichloro-1-hydroxy)ethyl glutathione  (cytosol)
   Genes: calo:Cal7507_4477 or osg:BST96_11080 or cep:Cri9333_1664

17. 4,5-Dihydro-4-Hydroxy-5-S-Glutathionyl-Benzo[A]Pyrene Glutathione-Lyase (Epoxide-Forming), EC 2.5.1.18
   Benzo[a]pyrene-4,5-oxide + GSH ⇌ 4,5-Dihydro-4-hydroxy-5-S-glutathionyl-benzo[a]pyrene  (cytosol)
   Genes: calo:Cal7507_4477 or osg:BST96_11080 or cep:Cri9333_1664

18. 2-Bromoacetaldehyde:Glutathione S-(Formylmethyl)Transferase, EC 2.5.1.18
   2-Bromoacetaldehyde + GSH ⇌ HBr + S-(Formylmethyl)glutathione + H+  (cytosol)
   Genes: calo:Cal7507_4477 or osg:BST96_11080 or cep:Cri9333_1664

19. 1,2-Dibromoethane:Glutathione Ethylenetransferase, EC 2.5.1.18
   1,2-Dibromoethane + GSH ⇌ Glutathione episulfonium ion + H+ + 2 HBr  (cytosol)
   Genes: calo:Cal7507_4477 or osg:BST96_11080 or cep:Cri9333_1664

20. (1R)-Glutathionyl-(2R)-Hydroxy-1,2-Dihydronaphthalene Glutathione-Lyase (Epoxide-Forming), EC 2.5.1.18
   GSH + (1S,2R)-Naphthalene epoxide ⇌ (1R)-Glutathionyl-(2R)-hydroxy-1,2-dihydronaphthalene  (cytosol)
   Genes: calo:Cal7507_4477 or osg:BST96_11080 or cep:Cri9333_1664

21. 3,4-Dihydro-3-Hydroxy-4-S-Glutathionyl Bromobenzene Glutathione-Lyase (Epoxide-Forming), EC 2.5.1.18
   Bromobenzene-3,4-oxide + GSH ⇌ 3,4-Dihydro-3-hydroxy-4-S-glutathionyl bromobenzene  (cytosol)
   Genes: calo:Cal7507_4477 or osg:BST96_11080 or cep:Cri9333_1664

22. 1-Nitro-5-Glutathionyl-6-Hydroxy-5,6-Dihydronaphthalene Glutathione-Lyase (Epoxide-Forming), EC 2.5.1.18
   GSH + 1-Nitronaphthalene-5,6-oxide ⇌ 1-Nitro-5-glutathionyl-6-hydroxy-5,6-dihydronaphthalene  (cytosol)
   Genes: calo:Cal7507_4477 or osg:BST96_11080 or cep:Cri9333_1664

23. (1R)-Hydroxy-(2R)-Glutathionyl-1,2-Dihydronaphthalene Glutathione-Lyase (Epoxide-Forming), EC 2.5.1.18
   (1R,2S)-Naphthalene epoxide + GSH ⇌ (1R)-Hydroxy-(2R)-glutathionyl-1,2-dihydronaphthalene  (cytosol)
   Genes: calo:Cal7507_4477 or osg:BST96_11080 or cep:Cri9333_1664

24. 1-Nitro-7-Glutathionyl-8-Hydroxy-7,8-Dihydronaphthalene Glutathione-Lyase (Epoxide-Forming), EC 2.5.1.18
   GSH + 1-Nitronaphthalene-7,8-oxide ⇌ 1-Nitro-7-glutathionyl-8-hydroxy-7,8-dihydronaphthalene  (cytosol)
   Genes: calo:Cal7507_4477 or osg:BST96_11080 or cep:Cri9333_1664

Genes: ftc:DA46_321, ftn:FTN_0409, ftm:FTM_0472, mbj:KQ51_00727, calo:Cal7507_4477, osg:BST96_11080, cep:Cri9333_1664

Subsystem: Metabolism of xenobiotics by cytochrome P450